Reactions with no subsystem in Streptococcus pseudopneumoniae IS7493
Subsystem of 1054460.4 (emmamglass/ProbioticsAndWomensHealth), a genome-scale metabolic model of Streptococcus pseudopneumoniae IS7493. It holds 91 reactions and 95 genes.
The model names genes by KEGG entries, such as caby:Cabys_1654. These are probably homologs, not this organism's own genes.

- 2 GTP ⇌ 2 PPi + cdiGMP + 2 H+ in the cytosol. Pled (EC 2.7.7.65), encoded by caby:Cabys_1654 or csq:CSCA_1240 or afl:Aflv_1936 or sphn:BV902_20090 or asoc:CB4_03438 or mhor:MSHOH_2111 or nap:C3L23_05350 or wsu:WS0344 or mev:Metev_1159 or pseg:D3H65_14115 or arb:A9P82_06070.
- N-Acetylmuramoyl-Ala + H2O ⇌ N-Acetyl-D-muramoate + L-Alanine in the cytosol. N-Acetylmuramoyl-Ala amidohydrolase (EC 3.5.1.28), encoded by std:SPPN_06265 or lji:ELX58_00760 or aur:HMPREF9243_1865 or bcy:Bcer98_3449 or roc:HF520_02550 or cdy:F3K33_24735 or cbei:LF65_02596 or stn:STND_1949 or cth:Cthe_0605 or aoe:Clos_2439 or std:SPPN_09835 or std:SPPN_05425 or aun:AWM73_00700 or cbut:ATN24_10650 or thl:TEH_08900.
- 0.05 L-Histidine + 0.5 L-Alanine + 0.25 L-Arginine + 0.5 L-Asparagine + 0.5 L-Aspartate + 0.05 L-Cysteine + 0.25 L-Glutamine + 0.5 L-Glutamate + 0.5 Glycine + 0.5 L-Isoleucine + 0.5 L-Leucine + 0.5 L-Lysine + 0.25 L-Methionine + 0.5 L-Phenylalanine + 0.25 L-Proline + 0.5 L-Serine + 0.5 L-Threonine + 0.05 L-Tryptophan + 0.25 L-Tyrosine + 0.5 L-Valine + H2O + 20 ATP → Protein biosynthesis + 20 ADP + 20 Phosphate in the cytosol. Protein biosynthesis, no gene assigned.
- 0.4 Protein biosynthesis + 0.15 RNA transcription + 0.05 DNA replication + 0.05 Lipid + 0.2 Cell Wall polymer + 0.2 Cofactor Pool + 20 H2O + 20 ATP → Biomass + 20 ADP + 20 Phosphate in the cytosol. Biomass Reaction, no gene assigned.
- (2Z,6Z,10Z,14Z,18Z,22Z,26Z,30Z,34E,38E)-3,7,11,15,19,23,27,31,35,39,43-undecamethyltetratetraconta-2,6,10,14,18,22,26,30,34,38,42-undecaen-1-yl phosphate + UDP-glucose ⇌ alpha-D-Glucopyranosyl-diphospho-ditrans,octacis-undecaprenol + UMP in the cytosol. UDP-glucose:ditrans,octacis-undecaprenyl-phosphate glucose phosphotransferase (EC 2.7.8.31), encoded by pbor:BSF38_00473.
- NAD + 4-(Phosphonooxy)-threonine → NADH + CO2 + 3-Amino-2-oxopropyl phosphate in the cytosol. 4-(phosphonooxy)threonine:NAD oxidoreductase (EC 1.1.1.262), encoded by rhj:HZY79_12550.
- H2O + NAD + UDP-glucose → UDPglucuronate + NADH + 4 H+ in the cytosol. Udp Glucose Nad 6 Oxidoreductase, encoded by stb:SGPB_0823 or cls:CXIVA_25190.
- cellobiose 6-phoshate + H2O ⇌ beta-D-Glucose + beta-D-Glucose 6-phosphate in the cytosol. 6-Phospho-Beta-D-Glucosyl-(1->4)-D-Glucose 6-Phosphoglucohydrolase (EC 3.2.1.86), encoded by std:SPPN_02015 or std:SPPN_03060 or snt:SPT_0751 or std:SPPN_09980 or sri:SELR_22560.
- NADH + H+ + Oxidized glutathione ⇌ NAD + 2 GSH in the cytosol. glutathione-disulfide reductase (EC 1.8.1.7), encoded by llm:llmg_2331 or std:SPPN_04015.
- Adenylylselenate + ATP ⇌ 3'-Phosphoadenylylselenate + ADP + H+ in the cytosol. ATP:adenylylsulfate 3'-phosphotransferase (EC 2.7.1.25), encoded by bob:GN304_01215 or fer:FNB15_04195 or bvl:BF3285c1_0489 or gur:Gura_3828 or rpd:RPD_1153 or cfm:BJL90_12025 or rpe:RPE_1761.
- H2S + 3 H2O + NADP ⇌ Sulfite + NADPH + 5 H+ in the cytosol. Hydrogen Sulfide Nadp Oxidoreductase, encoded by vni:VIBNI_B0047.
- H2S2O3 + O-Acetyl-L-serine + trdrd ⇌ Acetate + H+ + Sulfite + L-Cysteine + trdox in the cytosol. O3-Acetyl-L-serine acetate-lyase (adding hydrogen sulfide) (EC 2.5.1.47, 2.5.1.49), encoded by bph:Bphy_7479 or bfd:NCTC4823_03054 or std:SPPN_11260 or strn:SNAG_0874.
- L-Cysteine + O-Succinyl-L-homoserine → Cystathionine + Succinate + H+ in the cytosol. O-Succinylhomoserine (Thiol)-Lyase (EC 2.5.1.48), encoded by std:SPPN_07480.
- 3 Fumarate + ProtoporphyrinogenIX ⇌ 3 Succinate + Protoporphyrin in the cytosol. protoporphyrinogen oxidase (anaerobic) (EC 1.3.3.4), no gene assigned.
- O2 + 2-Oxoglutarate + L-Methionine ⇌ CO2 + Succinate + L-Methionine S-oxide in the cytosol. rxn45777_c, no gene assigned.
- ProtoporphyrinogenIX ⇌ 6 H+ + Protoporphyrin in the cytosol. protoporphyrinogen oxidase anaerobic, no gene assigned.
- 3 O2 + 6 H+ + ProtoporphyrinogenIX ⇌ 6 H2O + Protoporphyrin in the cytosol. Protoporphyrinogen oxidase (EC 1.3.3.4), no gene assigned.
- Adenosine 3-5-bisphosphate + H2O → Phosphate + AMP in the cytosol. 3'(2'),5'-BISPHOSPHATE-NUCLEOTIDASE-RXN (EC 3.1.3.7), encoded by roc:HF520_08895 or std:SPPN_04645 or pdh:B9T62_09705 or dal:Dalk_2742 or kst:KSMBR1_2007.
- Purine + Ribose 1-phosphate → Nebularine + Phosphate in the cytosol. Purine-Nucleoside:Phosphate Ribosyltransferase (EC 2.4.2.1), encoded by std:SPPN_04215 or sor:SOR_1184.
- Monocarboxylic acid amide + H2O ⇌ Carboxylic acid + NH3 in the cytosol. Monocarboxylic acid amide amidohydrolase (EC 3.5.1.4), encoded by vei:Veis_0353 or lagg:B0E33_10030 or fbt:D770_25305.
- Starch ⇌ Dextrin in the cytosol. Alpha-Amylase, Amy3, Putative / 1,4-Alpha-D-Glucan Glucanohydrolase, Putative (EC 3.2.1.1), encoded by std:SPPN_06835.
- CTP + tRNA with a 3' cytidine ⇌ tRNA with a 3' CC + PPi + H+ in the cytosol. CTP:tRNA cytidylyltransferase (EC 2.7.7.72), encoded by bbev:BBEV_1179 or std:SPPN_07630 or cni:Calni_0967.
- tRNA with a 3' CC + ATP ⇌ tRNA with a 3' CCA end + PPi + H+ in the cytosol. ATP:tRNA adenylyltransferase (EC 2.7.7.72), encoded by bbev:BBEV_1179 or std:SPPN_07630 or cni:Calni_0967.
- 2-Dehydro-D-galactonate + NADP ⇌ 2,5-diketo-D-gluconate + NADPH + H+ in the cytosol. 2-dehydro-L-idonate:NADP+ 5-oxidoreductase (EC 1.1.1.274), encoded by aja:AJAP_29765.
- Base Q + tRNA guanine ⇌ tRNA queuine + Guanine in the cytosol. tRNA-guanine:queuine tRNA-ribosyltransferase (EC 2.4.2.29), encoded by std:SPPN_09285 or psf:PSE_3210.
- Cobalt-precorrin 6B + 2 S-Adenosyl-L-methionine ⇌ Cobalt-precorrin 8 + CO2 + 2 S-Adenosyl-homocysteine + H+ in the cytosol. precorrin-6Y C5,15-methyltransferase (decarboxylating) (EC 2.1.1.132), encoded by metb:AW729_06750 or mif:Metin_0155.
- ATP + N-Acetyl-beta-D-glucosamine ⇌ 2-acetamido-2-deoxy-1-O-phosphonato-alpha-D-glucopyranose + ADP + H+ in the cytosol. ATP:N-acetyl-D-glucosamine 1-phosphotransferase (EC 2.7.1.162), encoded by sgn:SGRA_0649.
- 2-Hydroxyethyl-ThPP + Pyruvate ⇌ (2S)-2-hydroxy-2-methyl-3-oxobutanoate + TPP in the cytosol. (S)-2-Acetolactate pyruvate-lyase (carboxylating) (EC 2.2.1.6), encoded by spn:SP_0446 or std:SPPN_02770.
- 2-Oxobutyrate + 2-Hydroxyethyl-ThPP ⇌ 2-Aceto-2-hydroxybutanoate + TPP in the cytosol. (S)-2-Aceto-2-hydroxybutanoate pyruvate-lyase (carboxylating) (EC 2.2.1.6), encoded by spn:SP_0446 or std:SPPN_02770.
- Pyruvate + 2-Hydroxyethyl-ThPP ⇌ TPP + ALCTT in the cytosol. 2-Acetolactate pyruvate-lyase (carboxylating) (EC 2.2.1.6), encoded by spn:SP_0446 or std:SPPN_02770.
- UDP-L-arabinofuranose ⇌ UDP-L-arabinose in the cytosol. Os03g0599800 protein (EC 5.4.99.30), encoded by std:SPPN_02380.
- H2O + ATP + Selenomethionine ⇌ Se-Adenosylselenomethionine + Phosphate + PPi + H+ in the cytosol. Atp:L-Selenomethione S-Adenosyltransferase (EC 2.5.1.6), encoded by std:SPPN_03860.
- 1,2-Diacyl-3-O-(alpha-D-glucopyranosyl)-sn-glycerol + UDP-glucose ⇌ Glcalpha1->2Glcalpha1->3acyl2Gro + UDP in the cytosol. Udp-Glucose:1,2-Diacyl-3-O-(Alpha-D-Glucopyranosyl)-Sn-Glycerol (1->2) Glucosyltransferase (EC 2.4.1.208), encoded by efu:HMPREF0351_10963.
- 1,3-Bisphospho-D-glycerate + H2O → Phosphate + H+ + 3-Phosphoglycerate in the cytosol. Acylphosphatase (EC 3.6.1.7), encoded by std:SPPN_10130.
- 5beta-Cholestane-3alpha,7alpha,26-triol + NAD ⇌ 3alpha,7alpha-Dihydroxy-5beta-cholestan-26-al + NADH + H+ in the cytosol. rxn03282 (EC 1.1.1.1), encoded by std:SPPN_10495 or std:SPPN_09525.
- dTDPglucose ⇌ dTDP-galactose in the cytosol. dTDPglucose 4-epimerase (EC 5.1.3.2), encoded by std:SPPN_08610 or std:SPPN_07885.
- NADH + 2 H+ + Riboflavin ⇌ Reduced riboflavin + NAD in the cytosol. Reduced-Riboflavin:Nad+ Oxidoreductase (EC 1.5.1.30, 1.5.1.41), encoded by lga:LGAS_1750.
- FAD + NADH + H+ ⇌ FADH2 + NAD in the cytosol. Fadh2:Nad+ Oxidoreductase (EC 1.5.1.37), encoded by lga:LGAS_1750.
- Cyanoglycoside + H2O ⇌ Cyanohydrin + D-Glucose in the cytosol. Cyanoglycoside glucohydrolase (EC 3.2.1.21), encoded by noa:BKM31_32915.
- D-Glucose + Galactose → LACT + H2O in the cytosol. B-Galactosidase (EC 3.2.1.108, 3.2.1.23), encoded by alus:STSP2_02529 or sig:N596_06670 or std:SPPN_03395 or sgw:D7D53_05520 or smb:smi_2021.
- ATP + D-Fructose ⇌ ADP + H+ + D-fructose-6-phosphate in the cytosol. Fructokinase (EC 2.7.1.1, 2.7.1.4), encoded by std:SPPN_09190.
- NADP + 6-O-phosphonato-alpha-D-glucopyranose ⇌ NADPH + H+ + 6-phospho-D-glucono-1-5-lactone in the cytosol. Glucose 6-Phosphate Dehydrogenase (G6P-A) (EC 1.1.1.49), encoded by std:SPPN_06055.
- tRNA uridine + C15812 + ATP ⇌ tRNA containing s2U + C15811 + PPi + AMP in the cytosol. [enzyme]-S-sulfanylcysteine:tRNA-uridine sulfurtransferase(ATP-hydrolysing) (EC 2.8.1.4), encoded by std:SPPN_01290.
- Aldoxime ⇌ R-CN + H2O in the cytosol. Acetaldehyde oxime hydro-lyase (EC 4.99.1.5), encoded by noh:G5V57_16060.
- Lipoamide + H+ + 3-Methyl-2-oxobutanoate → S-(2-Methylpropionyl)-dihydrolipoamide + CO2 in the cytosol. 3-Methyl-2-Oxobutanoate:Lipoamide Oxidoreductase(Decarboxylating And Acceptor-2-Methylpropanoylating) (EC 1.2.4.4), encoded by ara:Arad_3395.
- 2-Oxo-3-methylvalerate + H+ + Lipoamide ⇌ S-(2-Methylbutanoyl)-dihydrolipoamide + CO2 in the cytosol. 2-oxoisovalerate dehydrogenase, putative / 3-methyl-2-oxobutanoate dehydrogenase, putative / branched-chain alpha-keto acid dehydrogenase E1 alpha subunit, putative (EC 1.2.4.4), encoded by ara:Arad_3395.
- ADP + GTP + H+ ⇌ H2O + Phosphate + AppppA in the cytosol. 5',5'''-P-1,P-4-tetraphosphate phosphorylase, no gene assigned.
- H2O + UDP-N-acetylmuramoyl-L-alanyl-D-glutamyl-L-lysyl-D-alanyl-D-alanine ⇌ UDP-N-acetylmuramoyl-L-alanyl-D-glutamyl-L-lysyl-D-alanine + D-Alanine in the cytosol. Udp-N-Acetylmuramoyl-L-Alanyl-Gamma-D-Glutamyl-L-Lysyl-D-Alanyl-D-Alanine Carboxypeptidase (EC 3.4.17.8), no gene assigned.
- H2O + UDPMurAc(oyl-L-Ala-D-gamma-Glu-L-Lys-D-Ala-D-Ala) ⇌ D-Alanine + UDP-N-acetylmuramoyl-L-alanyl-D-glutamyl-L-lysyl-D-alanine in the cytosol. UDP-N-acetylmuramoyl-L-alanyl-gamma-D-glutamyl-L-lysyl-D-alanyl-D-alanine carboxypeptidase, no gene assigned.
- 1,2-Diacyl-sn-glycerol ditetradecanoyl + UDP-glucose ⇌ Monoglucosyl-1,2 dimyristoylglycerol + UDP in the cytosol. myristoyl-UDP-glucosyltransferase (monoglucosyl), no gene assigned.
- 0.005 Phosphatidylglycerophosphate ditetradecanoyl + 0.005 Phosphatidylglycerophosphate dihexadecanoyl + 0.005 Diglucosyl-1,2 dipalmitoylglycerol + 0.005 Diglucosyl-1,2 dimyristoylglycerol + 0.005 Monoglucosyl-1,2 dipalmitoylglycerol + 0.005 Phosphatidylglycerol dioctadecanoyl + 0.005 Monoglucosyl-1,2 dimyristoylglycerol → Lipid in the cytosol. Lipid composition, no gene assigned.
- UDP-glucose + Monoglucosyl-1,2 dimyristoylglycerol ⇌ UDP + Diglucosyl-1,2 dimyristoylglycerol in the cytosol. myristoyl-UDP-glucosyltransferase (diglucosyl), no gene assigned.
- NAD + H+ + Fenchyl alcohol ⇌ (R)-(+)-Citronellal + NADH in the cytosol. alcohol dehydrogenase [NAD(P)+] (EC 1.1.1.71), no gene assigned.
- H2O + NADP + (R)-(+)-Citronellal ⇌ NADPH + Decanoate in the cytosol. Aldehyde Dehydrogenase [Nad(P)+] (EC 1.2.1.5), no gene assigned.
- Undecaprenyl-diphospho-N-acetylmuramoyl-(N-acetylglucosamine)-L-alanyl-gamma-D-glutamyl-L-lysyl-D-alanyl-D-alanine + Undecaprenyl-diphospho-N-acetylmuramoyl--N-acetylglucosamine-L-ala-D-glu-meso-2-6-diaminopimeloyl-D-ala-D-ala + 4 ATP + H2O → generic peptidoglycan (mass) + Bactoprenyl diphosphate + 0.5 D-Alanine + 4 ADP + 4 Phosphate in the cytosol. Peptidoglycan synthesis, no gene assigned.
- 0.05 Teichoic acid + 1.5 generic peptidoglycan (mass) → Cell Wall polymer in the cytosol. Gram positive cell wall biosynthesis, no gene assigned.
- 0.5 CTP + 0.5 UTP + 2 ATP + 0.5 GTP + H2O → RNA transcription + 2 ADP + 2 Phosphate + PPi in the cytosol. RNA transcription, no gene assigned.
- N-Acetyl-beta-D-mannosaminyl-1,4-N-acetyl-D- glucosaminyldiphosphoundecaprenol + CDPglycerol → Teichoic acid + CMP in the cytosol. Teichoic acid biosynthesis, no gene assigned.
- ATP + 1,2-Diacyl-sn-glycerol ditetradecanoyl ⇌ 1,2-ditetradecanoyl-sn-glycerol 3-phosphate + ADP in the cytosol. diacylglycerol kinase (n-C14:0) (EC 2.7.1.107), no gene assigned.
- H2O + 1,2-ditetradecanoyl-sn-glycerol 3-phosphate ⇌ H+ + Myristic acid + 2-tetradecanoyl-sn-glycerol 3-phosphate in the cytosol. Phospholipase A1 (phosphatidate, n-C14:0) (periplasm) (EC 3.1.1.32), no gene assigned.
- 2-tetradecanoyl-sn-glycerol 3-phosphate + H2O ⇌ 2 H+ + Glycerol-3-phosphate + Myristic acid in the cytosol. Lysophospholipase L2 (2-acylglycerophosphotidate, n-C14:0) (EC 3.1.1.5), no gene assigned.
- 2-hexadecanoyl-sn-glycerol 3-phosphate + H2O ⇌ 2 H+ + Glycerol-3-phosphate + Palmitate in the cytosol. Lysophospholipase L2 (2-acylglycerophosphotidate, n-C16:0) (EC 3.1.1.5), no gene assigned.
- Glycerol-3-phosphate + CDP-1,2-dihexadecanoylglycerol ⇌ CMP + Phosphatidylglycerophosphate dihexadecanoyl in the cytosol. Phosphatidylglycerol synthase (n-C16:0) (EC 2.7.8.5), no gene assigned.
- CDP-1,2-ditetradecanoylglycerol + Glycerol-3-phosphate ⇌ CMP + Phosphatidylglycerophosphate ditetradecanoyl in the cytosol. Phosphatidylglycerol synthase (n-C14:0) (EC 2.7.8.5), no gene assigned.
- H2O + 1-octadecanoyl-sn-glycerol 3-phosphate ⇌ H+ + Glycerol-3-phosphate + ocdca in the cytosol. Lysophospholipase L1 (2-acylglycerophosphotidate, n-C18:0) (periplasm) (EC 3.1.1.5), no gene assigned.
- H2O + 1,2-dioctadecanoyl-sn-glycerol 3-phosphate ⇌ ocdca + 1-octadecanoyl-sn-glycerol 3-phosphate + 2 H+ in the cytosol. Phospholipase A2 (phosphatidate, n-C18:0) (periplasm) (EC 3.1.1.4), no gene assigned.
- H2O + 1,2-dihexadecanoyl-sn-glycerol 3-phosphate ⇌ H+ + Palmitate + 2-hexadecanoyl-sn-glycerol 3-phosphate in the cytosol. Phospholipase A1 (phosphatidate, n-C16:0) (periplasm) (EC 3.1.1.32), no gene assigned.
- CDP-1,2-ditetradecanoylglycerol + H2O ⇌ CMP + H+ + 1,2-ditetradecanoyl-sn-glycerol 3-phosphate in the cytosol. CDP-Diacylglycerol pyrophostatase (n-C14:0) (EC 3.6.1.26), no gene assigned.
- dATP + 0.5 dCTP + TTP + 0.5 dGTP + 4 ATP + H2O → DNA replication + 4 ADP + 4 Phosphate + PPi in the cytosol. DNA replication, no gene assigned.
- 1,2-Diacyl-sn-glycerol dihexadecanoyl + UDP-glucose ⇌ UDP + Monoglucosyl-1,2 dipalmitoylglycerol in the cytosol. palmitoyl-UDP-glucosyltransferase (monoglucosyl), no gene assigned.
- UDP-glucose + Monoglucosyl-1,2 dipalmitoylglycerol ⇌ UDP + Diglucosyl-1,2 dipalmitoylglycerol in the cytosol. palmitoyl-UDP-glucosyltransferase (diglucosyl), no gene assigned.
- H2O + ATP + CO2 + Dimethylacryloyl-CoA → ADP + Phosphate + 2 H+ + 3-Methylglutaconyl-CoA in the cytosol. rxn11036, no gene assigned.
- H2O [extracellular] + ATP [cytosol] + 2 K+ [extracellular] + 3 Na+ [extracellular] ⇌ 2 K+ [cytosol] + ADP [cytosol] + Phosphate [cytosol] + H+ [cytosol] + 3 Na+ [cytosol]. Sodium Pump (EC 3.6.3.9, 7.2.2.l), no gene assigned.
- ATP + 1,2-Diacyl-sn-glycerol dihexadecanoyl ⇌ 1,2-dihexadecanoyl-sn-glycerol 3-phosphate + ADP in the cytosol. diacylglycerol kinase (n-C16:0) (EC 2.7.1.107), no gene assigned.
- CDP-1,2-dihexadecanoylglycerol + H2O ⇌ CMP + H+ + 1,2-dihexadecanoyl-sn-glycerol 3-phosphate in the cytosol. CDP-Diacylglycerol pyrophostatase (n-C16:0) (EC 3.6.1.26), no gene assigned.
- Benzoate + NADH + O2 → NAD + CO2 + Catechol in the cytosol. Benzoate,NADH:oxygen oxidoreductase (1,2-hydroxylating, (EC 1.14.12.10), no gene assigned.
- O2 + 2 H+ + ABEE + NADH-P-OR-NOP ⇌ H2O + CO2 + p-Aminophenol + NAD(P)+ in the cytosol. 4-Aminobenzoate Hydroxylase (EC 1.14.13.27), no gene assigned.
- 40 H2O + 40 ATP + N2 + 12 Reduced-ferredoxins ⇌ 40 ADP + 40 Phosphate + 2 NH3 + 26 H+ + 3 H2 + 12 Oxidized-ferredoxins in the cytosol. rxn41598_c (EC 1.18.6.2), no gene assigned.
- H2 + O2 + Phenylacetyl-CoA ⇌ 1,2-Dihydroxy-1,2-dihydrophenylacetyl-CoA in the cytosol. Phenylacetyl-CoA oxygenase/reductase, no gene assigned.
- 1,2-Dihydroxy-1,2-dihydrophenylacetyl-CoA + 2 H2O + CoA ⇌ Acetyl-CoA + H+ + (3S)-3-Hydroxyadipyl-CoA + H2 in the cytosol. 1,2-Dihydroxy-1,2-dihydrophenylacetyl-CoA Hydratase/Isomerase/Ketothiolase complex, no gene assigned.
- Acetyl-CoA + Carboxybiotin-carboxyl-carrier protein ⇌ Malonyl-CoA + Holo-[carboxylase] in the cytosol. Acetyl-Coa Carboxylase (Biotin-Dependent) (EC 6.4.1.2), encoded by std:SPPN_02700 or std:SPPN_02695.
- 16 NADPH + Acetyl-CoA + 23 H+ + 8 Malonyl-CoA → 7 H2O + 16 NADP + 9 CoA + 8 CO2 + ocdca in the cytosol. B-Ketoacyl Synthetase (Octadecanoate), no gene assigned.
- Acetyl-CoA + H+ + Malonyl-CoA ⇌ CoA + CO2 + Acetoacetyl-CoA in the cytosol. Acetyl-Coa:Malonyl-Coa C-Acetyltransferase (Decarboxylating) (EC 2.3.1.194), no gene assigned.
- Holo-[carboxylase] + ATP + H2CO3 ⇌ Carboxybiotin-carboxyl-carrier protein + ADP + Phosphate + H+ in the cytosol. biotin carboxylase (EC 6.3.4.14), encoded by std:SPPN_02690.
- 7 NADH + PPi + AMP + 8 Acetyl-CoA + 8 H+ + 7 FADH2 → Palmitate + 7 H2O + ATP + 7 NAD + 8 CoA + 7 FAD in the cytosol. Fatty acid oxidation (n-C16:0), no gene assigned.
- 6 NADH + PPi + AMP + 7 Acetyl-CoA + 7 H+ + 6 FADH2 → Myristic acid + 6 H2O + ATP + 6 NAD + 7 CoA + 6 FAD in the cytosol. Fatty acid oxidation (tetradecanoate), no gene assigned.
- 0.005 Mn2+ + 0.005 Mg + 0.005 BIOT + 0.005 PAN + 0.005 Pyridoxol + 0.005 Folate + 0.005 Nicotinamide + 0.005 ABEE + 0.005 Riboflavin + 0.005 Thiamin + 0.005 Co2+ + 0.005 Na+ + 0.005 Ca2+ + 0.005 Fe2+ + 0.005 K+ + 0.005 Cl- + 0.005 Acetyl-CoA + 0.0005 CoA + 0.0005 FAD + 0.005 NAD + 0.005 NADH + 0.005 NADP + 0.005 NADPH + 0.005 ATP + 0.005 ADP + 0.5 Phosphate + 0.005 PPi + 0.005 GTP + 0.005 GDP → Cofactor Pool in the cytosol. Cofactor Pool, no gene assigned.
- 5 NADH + PPi + AMP + 6 Acetyl-CoA + 6 H+ + 5 FADH2 → 5 H2O + ATP + 5 NAD + 6 CoA + 5 FAD + ddca in the cytosol. Fatty acid oxidation (Dodecanoate, Lauric Acid, C12:0), no gene assigned.
- 3 Reduced-flavodoxins + 4 O2 + 2 L-Arginine + 4 H+ ⇌ 2 NO + 3 Oxidized-flavodoxins + 4 H2O + 2 Citrulline in the cytosol. rxn40643_c (EC 1.14.14.47), no gene assigned.
- cardiolipin tetraoctadecanoyl + H2O ⇌ 1,2-dioctadecanoyl-sn-glycerol 3-phosphate + Phosphatidylglycerol dioctadecanoyl in the cytosol. cardiolipin hydrolase (periplasm, n-C18:0), no gene assigned.
- 2 Phosphatidylglycerol dioctadecanoyl ⇌ Glycerol + cardiolipin tetraoctadecanoyl in the cytosol. cardiolipin synthase (periplasmic, n-C18:0), no gene assigned.